# Exopolysaccharide biosynthesis - Leuconostoc mesenteroides KFRI-MG
KEGG pathway lmk00543
Organism: Leuconostoc mesenteroides KFRI-MG (Prokaryotes > Bacteria > Bacilli > Leuconostoc)
The steps and any description are KEGG's general ones. This genome's genes are matched to them by orthology.
Class: Metabolism > Glycan biosynthesis and metabolism

Extracellular polysaccharides or exopolysaccharides (EPS) are diverse macromolecules synthesized by microorganisms and secreted into the surrounding environment. Major parts of biofilms for bacterial communities are formed by exopolysaccharides, such as colonic acid, alginate, Psl polysaccharide, poly-N-acetyl-glucosamine and vibrio polysaccharide. Other examples of EPSs include amylovoran and stewartan in plant-pathogenic bacteria, as well as industrially used xanthan.

Genes
  LMES_0898: glycosyl transferase [K11936; EC 2.4.1.-]
  LMES_0830: Glycosyltransferase [K11936; EC 2.4.1.-]
  LMES_1071: Serine acetyltransferase [K00640; EC 2.3.1.30]
  LMES_0763: Serine acetyltransferase [K00640; EC 2.3.1.30]
